Cardiolipin Biosynthesis CL(a-13:0/i-15:0/20:0/21:0) (SMP0507037, PW533195)

Organism: Mus musculus
Category: Metabolite Pathway / Metabolic
Propagated by homology from PW406501

Description
Cardiolipin (CL) is an important component of the inner mitochondrial membrane where it constitutes about 20% of the total lipid composition. It is essential for the optimal function of numerous enzymes that are involved in mitochondrial energy metabolism (Wikipedia). Cardiolipin biosynthesis occurs mainly in the mitochondria, but there also exists an alternative synthesis route for CDP-diacylglycerol that takes place in the endoplasmic reticulum. This second route may supplement this pathway. All membrane-localized enzymes are coloured dark green in the image. First, dihydroxyacetone phosphate (or glycerone phosphate) from glycolysis is used by the cytosolic enzyme glycerol-3-phosphate dehydrogenase [NAD(+)] to synthesize sn-glycerol 3-phosphate. Second, the mitochondrial outer membrane enzyme glycerol-3-phosphate acyltransferase esterifies an acyl-group to the sn-1 position of sn-glycerol 3-phosphate to form 1-acyl-sn-glycerol 3-phosphate (lysophosphatidic acid or LPA). Third, the enzyme 1-acyl-sn-glycerol-3-phosphate acyltransferase converts LPA into phosphatidic acid (PA or 1,2-diacyl-sn-glycerol 3-phosphate) by esterifying an acyl-group to the sn-2 position of the glycerol backbone. PA is then transferred to the inner mitochondrial membrane to continue cardiolipin synthesis. Fourth, magnesium-dependent phosphatidate cytidylyltransferase catalyzes the conversion of PA into CDP-diacylglycerol. Fifth, CDP-diacylglycerol--glycerol-3-phosphate 3-phosphatidyltransferase synthesizes phosphatidylglycerophosphate (PGP). Sixth, phosphatidylglycerophosphatase and protein-tyrosine phosphatase dephosphorylates PGP to form phosphatidylglycerol (PG). Last, cardiolipin synthase catalyzes the synthesis of cardiolipin by transferring a phosphatidyl group from a second CDP-diacylglycerol to PG. It requires a divalent metal cation cofactor.

Proteins
Glycerol-3-phosphate dehydrogenase [NAD(+)], cytoplasmic (Gpd1, P13707); Glycerol-3-phosphate dehydrogenase [NAD(+)], cytoplasmic (Gpd1, Q5DTS5); 1-Acyl-sn-glycerol-3-phosphate acyltransferase epsilon (Agpat5, Q9D1E8); 1-acyl-sn-glycerol-3-phosphate acyltransferase epsilon (Agpat5, Q8CGN6); Phosphatidate cytidylyltransferase 2 (Cds2, Q99L43); Phosphatidate cytidylyltransferase 2 (Cds2, Q6NSU1); CDP-diacylglycerol--glycerol-3-phosphate 3-phosphatidyltransferase, mitochondrial (Pgs1, Q8BHF7); CDP-diacylglycerol--glycerol-3-phosphate 3-phosphatidyltransferase, mitochondrial (Pgs1, Q8R4R7); Phosphatidylglycerophosphatase and protein-tyrosine phosphatase 1 (Ptpmt1, Q66GT5); Phosphatidylglycerophosphatase and protein-tyrosine phosphatase 1 (Ptpmt1, Q9D622); Glycerol-3-phosphate acyltransferase; Cardiolipin synthase

Genes in the diagram
Gpam, Crls1

Metabolites
Anteisotridecanoyl-CoA; CDP-DG(a-13:0/i-15:0); Coenzyme A; Cytidine monophosphate; Cytidine triphosphate; Dihydroxyacetone phosphate; Glycerol 3-phosphate; Hydrogen Ion; Isopentadecanoyl-CoA; LysoPA(a-13:0/0:0); NAD; NADH; PA(a-13:0/i-15:0); PG(16:0/16:0); PGP(a-13:0/i-15:0); Phosphate; Pyrophosphate; Water

Reactions among these elements
1. Dihydroxyacetone phosphate + NADH => Glycerol 3-phosphate + NAD; catalysed by Glycerol-3-phosphate dehydrogenase [NAD(+)], cytoplasmic (Gpd1)
2. Anteisotridecanoyl-CoA + Glycerol 3-phosphate => Coenzyme A + LysoPA(a-13:0/0:0); catalysed by Glycerol-3-phosphate acyltransferase
3. LysoPA(a-13:0/0:0) + Isopentadecanoyl-CoA => PA(a-13:0/i-15:0) + Coenzyme A; catalysed by 1-Acyl-sn-glycerol-3-phosphate acyltransferase epsilon
4. Cytidine triphosphate + PA(a-13:0/i-15:0) => Pyrophosphate + CDP-DG(a-13:0/i-15:0); catalysed by Phosphatidate cytidylyltransferase 2
5. CDP-DG(a-13:0/i-15:0) + Glycerol 3-phosphate => PGP(a-13:0/i-15:0) + Cytidine monophosphate; catalysed by CDP-diacylglycerol--glycerol-3-phosphate 3-phosphatidyltransferase, mitochondrial

References
PMID 3027100, PMID 3755721, PMID 3015943, PMID 1721057, PMID 16682971, PMID 16141072